Entner-Doudoroff pathway III (semi-phosphorylative) in an organism or community that the file does not name
Subsystem of akk_GCF_000020225.1 (Zhangjyfree/fast-mic-manuscript), a genome-scale metabolic model of an organism or community that the file does not name. It holds 14 reactions and 7 genes.

1. 2-phospho-D-glycerate hydro-lyase (phosphoenolpyruvate-forming) (rxn00459_c0), EC 4.2.1.11
   2-Phospho-D-glycerate ⇌ H2O + Phosphoenolpyruvate  (cytosol)
   Genes: NC_010655_1_1186 or NC_010655_1_847

2. ATP:pyruvate 2-O-phosphotransferase (rxn00148_c0), EC 2.7.1.40
   H+ + ADP + Phosphoenolpyruvate → Pyruvate + ATP  (cytosol)
   Genes: NC_010655_1_434

3. D-4-Hydroxy-2-oxoglutarate glyoxylate-lyase (rxn15044_c0), EC 4.1.1.112
   (2R)-2-hydroxy-4-oxopentanedioate ⇌ Pyruvate + Glyoxalate  (cytosol)
   Genes: NC_010655_1_205

4. GTP:pyruvate 2-O-phosphotransferase (rxn00304_c0), EC 2.7.1.40
   H+ + Phosphoenolpyruvate + GDP → Pyruvate + GTP  (cytosol)
   Genes: NC_010655_1_434

5. CTP:pyruvate 2-O-phosphotransferase (rxn00411_c0), EC 2.7.1.40
   H+ + Phosphoenolpyruvate + CDP → Pyruvate + CTP  (cytosol)
   Genes: NC_010655_1_434

6. UTP:pyruvate 2-O-phosphotransferase (rxn00460_c0), EC 2.7.1.40
   H+ + UDP + Phosphoenolpyruvate → Pyruvate + UTP  (cytosol)
   Genes: NC_010655_1_434

7. ITP:pyruvate 2-O-phosphotransferase (rxn00517_c0), EC 2.7.1.40
   H+ + Phosphoenolpyruvate + IDP → Pyruvate + ITP  (cytosol)
   Genes: NC_010655_1_434

8. dATP:pyruvate 2-O-phosphotransferase (rxn00840_c0), EC 2.7.1.40
   H+ + Phosphoenolpyruvate + dADP → Pyruvate + dATP  (cytosol)
   Genes: NC_010655_1_434

9. dGTP:pyruvate 2-O-phosphotransferase (rxn01354_c0), EC 2.7.1.40
   H+ + Phosphoenolpyruvate + dGDP → Pyruvate + dGTP  (cytosol)
   Genes: NC_010655_1_434

10. NTP:pyruvate O2-phosphotransferase (rxn01667_c0), EC 2.7.1.40
   H+ + Phosphoenolpyruvate + NDP → Pyruvate + NTP  (cytosol)
   Genes: NC_010655_1_434

11. D-glyceraldehyde 3-phosphate:NADP+ oxidoreductase (rxn00779_c0), EC 1.2.1.9
   H2O + NADP + Glyceraldehyde3-phosphate → 2 H+ + NADPH + 3-Phosphoglycerate  (cytosol)

12. 2-Phospho-D-glycerate 2,3-phosphomutase (rxn01106_c0), EC 5.4.2.12
   2-Phospho-D-glycerate ⇌ 3-Phosphoglycerate  (cytosol)
   Genes: NC_010655_1_311 or NC_010655_1_776

13. D-gluconate hydro-lyase (2-dehydro-3-deoxy-D-gluconate-forming) (rxn01121_c0), EC 4.2.1.140, 4.2.1.39
   GLCN → H2O + 2-keto-3-deoxygluconate  (cytosol)
   Genes: NC_010655_1_1115

14. 3-Phospho-D-erythronate hydro-lyase (rxn02936_c0), EC 4.2.1.11
   3-Phospho-D-erythronate ⇌ H2O + Phosphoenol-4-deoxy-3-tetrulosonate  (cytosol)
   Genes: NC_010655_1_1186 or NC_010655_1_847